Aminosugar metabolism in Staphylococcus aureus subsp aureus 21201
Subsystem of AGORA2 Staphylococcus aureus subsp aureus 21201, a genome-scale metabolic model of Staphylococcus aureus subsp aureus 21201, version 2.01. It holds 13 reactions and 16 genes.

- N-acetylneuraminate -> N-acetyl-D-mannosamine + Pyruvate in the cytosol. N-Acetylneuraminate lyase (EC 4.1.3.3), encoded by SA21201_RS12240.
- N-acetyl-D-mannosamine + ATP -> N-acetyl-D-mannosamine 6-phosphate(2-) + ADP + H+ in the cytosol. N-Acetyl-D-Mannosamine Kinase (EC 2.7.1.60), encoded by SA21201_RS12235.
- N-acetyl-D-mannosamine 6-phosphate(2-) <-> N-acetyl-D-glucosamine 6-phosphate(2-) in the cytosol. N-acetylmannosamine 6-phosphate epimerase (EC 5.1.3.9), encoded by SA21201_RS12225.
- N-acetyl-D-glucosamine 6-phosphate(2-) + H2O -> Acetate + D-Glucosamine 6-phosphate in the cytosol. N-Acetylglucosamine-6-Phosphate Deacetylase (EC 3.5.1.25), encoded by SA21201_RS04720.
- D-Glucosamine 6-phosphate + H2O -> D-Fructose 6-phosphate + Ammonium in the cytosol. Glucosamine-6-Phosphate Deaminase (EC 3.5.99.6), encoded by SA21201_RS17140.
- D-Fructose 6-phosphate + L-glutamine -> D-Glucosamine 6-phosphate + L-glutamate in the cytosol. Glutamine-Fructose-6-Phosphate Transaminase (EC 2.6.1.16), encoded by 904731.3.1494.peg.
- H2O + UDP-N-acetyl-alpha-D-glucosamine(2-) <-> N-acetyl-D-mannosamine + H+ + UDP in the cytosol. UDP-N-acetyl-D-glucosamine 2-epimerase (Hydrolysis) (EC 3.2.1.183, 5.1.3.14, 5.1.3.7), encoded by SA21201_RS11090 or SA21201_RS13060 or SA21201_RS13015.
- N-Acetyl-D-glucosamine 1-phosphate + H+ + UTP -> Diphosphate + UDP-N-acetyl-alpha-D-glucosamine(2-) in the cytosol. UDP-N-Acetylglucosamine Diphosphorylase (EC 2.7.7.23), encoded by 904731.3.149_5_4.peg.
- UDP-N-acetyl-alpha-D-glucosamine(2-) <-> UDP-N-acetyl-D-mannosamine in the cytosol. UDP-N-acetylglucosamine 2-epimerase (EC 5.1.3.14), encoded by SA21201_RS11090 or SA21201_RS13060 or SA21201_RS13015.
- UDP-N-acetyl-D-mannosamine + Undecaprenyl diphospho N-acetyl-glucosamine <-> N-Acetyl-beta-D-mannosaminyl-1,4-N-acetyl-D- glucosaminyldiphosphoundecaprenol + H+ + UDP in the cytosol. beta-1,4-N-acetylmannosaminyltransferase (EC 2.4.1.187), encoded by SA21201_RS10715.
- H2O + 2 NAD+ + UDP-N-acetyl-D-mannosamine -> 3 H+ + 2 NADH + UDP-N-acetyl-D-mannosaminouronate in the cytosol. UDP-N-acetyl-D-mannosamine oxidoreductase (EC 1.1.1.336), encoded by SA21201_RS13020.
- UDP-N-acetyl-alpha-D-glucosamine(2-) <-> UDP-N-acetyl-D-galactosamine(2-) in the cytosol. UDP-N-Acetylglucosamine 4-Epimerase (EC 5.1.3.7), encoded by SA21201_RS13025 or SA21201_RS13200.
- Phosphoenolpyruvate + UDP-N-acetyl-alpha-D-glucosamine(2-) <-> phosphate + UDP-N-acetyl-3-O-(1-carboxyvinyl)-D-glucosamine in the cytosol. UDP-N-acetylglucosamine 1-carboxyvinyltransferase (EC 2.5.1.7), encoded by SA21201_RS11030 or SA21201_RS11155.

Genes: SA21201_RS12240, SA21201_RS04720, SA21201_RS12225, SA21201_RS12235, SA21201_RS17140, 904731.3.1494.peg, SA21201_RS10715, SA21201_RS13020, SA21201_RS11090, SA21201_RS13060, SA21201_RS13015, SA21201_RS13025, SA21201_RS13200, SA21201_RS11030, SA21201_RS11155, 904731.3.149_5_4.peg